AAA028G02_SEED_model (joshamilton/Hamilton_acI_2017): Fatty acid biosynthesis
Organism: an organism or community that the file does not name
25 reactions and 11 genes.
The model file names no subsystems; reactions are grouped by the subsystem or pathway that their identifiers have in BiGG, VMH, KEGG or MetaCyc, so a group may be only a fragment of its pathway.

reaction | equation | compartment | EC | gene rule | PMID
Hexadecanoyl-[acyl-carrier protein]:malonyl-CoA | H+ + NADH + (2E)-Hexadecenoyl-[acp] -> hexadecanoyl-acp + NAD | cytosol_0 | 1.3.1.9 | AAA028G02_CDS_2353 | -
hexadecanoyl-ACP:[acyl-carrier-protein] transferase | hexadecanoyl-acp + CoA <-> Palmitoyl-CoA + ACP | cytosol_0 | 2.3.1.2 | AAA028G02_CDS_1477 | -
malonyl-ACP:[acyl-carrier-protein] transferase | ACP + Malonyl-CoA <-> Malonyl-acyl-carrierprotein- + CoA | cytosol_0 | 2.3.1.39 | AAA028G02_CDS_1477 | -
butyryl-[acyl-carrier protein]:malonyl-[acyl-carrier-protein] | Butyryl-ACP + H+ + Malonyl-acyl-carrierprotein- -> ACP + CO2 + 3-Oxohexanoyl-[acp] | cytosol_0 | 2.3.1.86 | AAA028G02_CDS_1478 and unknown gene | -
(3R)-3-Hydroxyhexanoyl-[acyl-carrier-protein]:NADP+ oxidoreductase | NADP + D-3-Hydroxyhexanoyl-[acp] <-> H+ + 3-Oxohexanoyl-[acp] + NADPH | cytosol_0 | 2.3.1.86 | AAA028G02_CDS_2354 or AAA028G02_CDS_1776 or AAA028G02_CDS_1824 or AAA028G02_CDS_1678 or AAA028G02_CDS_1992 or AAA028G02_CDS_1421 | -
acetyl-CoA:[acyl-carrier-protein] S-acetyltransferase | ACP + Acetyl-CoA <-> CoA + Acetyl-ACP | cytosol_0 | 2.3.1.86 | AAA028G02_CDS_1478 and unknown gene | -
Acyl-[acyl-carrier-protein]:malonyl-[acyl-carrier-protein] | H+ + Malonyl-acyl-carrierprotein- + Acetyl-ACP -> ACP + CO2 + Acetoacetyl-ACP | cytosol_0 | 2.3.1.86 | AAA028G02_CDS_1478 and unknown gene | -
(3R)-3-Hydroxybutanoyl-[acyl-carrier protein]:NADP+ oxidoreductase | NADP + (R)-3-Hydroxybutanoyl-[acyl-carrier protein] <-> H+ + Acetoacetyl-ACP + NADPH | cytosol_0 | 2.3.1.86 | AAA028G02_CDS_2354 or AAA028G02_CDS_1776 or AAA028G02_CDS_1824 or AAA028G02_CDS_1678 or AAA028G02_CDS_1992 or AAA028G02_CDS_1421 | -
hexanoyl-[acyl-carrier protein]:malonyl-[acyl-carrier-protein] | H+ + Hexanoyl-ACP + Malonyl-acyl-carrierprotein- -> ACP + CO2 + 3-oxooctanoyl-acp | cytosol_0 | 2.3.1.86 | AAA028G02_CDS_1478 and unknown gene | -
(3R)-3-Hydroxyoctanoyl-[acyl-carrier-protein]:NADP+ oxidoreductase | (R)-3-Hydroxyoctanoyl-[acyl-carrier protein] + NADP <-> H+ + 3-oxooctanoyl-acp + NADPH | cytosol_0 | 2.3.1.86 | AAA028G02_CDS_2354 or AAA028G02_CDS_1776 or AAA028G02_CDS_1824 or AAA028G02_CDS_1678 or AAA028G02_CDS_1992 or AAA028G02_CDS_1421 | -
dodecanoyl-[acyl-carrier-protein]:malonyl-[acyl-carrier-protein] | H+ + Malonyl-acyl-carrierprotein- + Dodecanoyl-ACP -> ACP + CO2 + 3-oxotetradecanoyl-acp | cytosol_0 | 2.3.1.86 | AAA028G02_CDS_1478 and unknown gene | -
(3R)-3-Hydroxytetradecanoyl-[acyl-carrier-protein]:NADP+ | HMA + NADP <-> H+ + 3-oxotetradecanoyl-acp + NADPH | cytosol_0 | 2.3.1.86 | AAA028G02_CDS_2354 or AAA028G02_CDS_1776 or AAA028G02_CDS_1824 or AAA028G02_CDS_1678 or AAA028G02_CDS_1992 or AAA028G02_CDS_1421 | -
Decanoyl-[acyl-carrier protein]:malonyl-[acyl-carrier-protein] | Decanoyl-ACP + H+ + Malonyl-acyl-carrierprotein- -> 3-oxododecanoyl-acp + ACP + CO2 | cytosol_0 | 2.3.1.86 | AAA028G02_CDS_1478 and unknown gene | -
(3R)-3-Hydroxydodecanoyl-[acyl-carrier-protein]:NADP+ oxidoreductase | NADP + D-3-Hydroxydodecanoyl-[acp] <-> 3-oxododecanoyl-acp + H+ + NADPH | cytosol_0 | 2.3.1.86 | AAA028G02_CDS_2354 or AAA028G02_CDS_1776 or AAA028G02_CDS_1824 or AAA028G02_CDS_1678 or AAA028G02_CDS_1992 or AAA028G02_CDS_1421 | -
Tetradecanoyl-[acyl-carrier protein]:malonyl-[acyl-carrier-protein] | H+ + Malonyl-acyl-carrierprotein- + Myristoyl-ACP -> ACP + 3-oxohexadecanoyl-acp + CO2 | cytosol_0 | 2.3.1.86 | AAA028G02_CDS_1478 and unknown gene | -
(3R)-3-Hydroxypalmitoyl-[acyl-carrier-protein]:NADP+ oxidoreductase | R-3-hydroxypalmitoyl-acyl-carrierprotein- + NADP <-> 3-oxohexadecanoyl-acp + H+ + NADPH | cytosol_0 | 2.3.1.86 | AAA028G02_CDS_2354 or AAA028G02_CDS_1776 or AAA028G02_CDS_1824 or AAA028G02_CDS_1678 or AAA028G02_CDS_1992 or AAA028G02_CDS_1421 | -
Octanoyl-[acyl-carrier protein]:malonyl-[acyl-carrier-protein] | H+ + Malonyl-acyl-carrierprotein- + Octanoyl-ACP -> ACP + CO2 + 3-oxodecanoyl-acp | cytosol_0 | 2.3.1.86 | AAA028G02_CDS_1478 and unknown gene | -
(3R)-3-Hydroxydecanoyl-[acyl-carrier-protein]:NADP+ oxidoreductase | (R)-3-Hydroxydecanoyl-[acyl-carrier protein] + NADP <-> H+ + 3-oxodecanoyl-acp + NADPH | cytosol_0 | 2.3.1.86 | AAA028G02_CDS_2354 or AAA028G02_CDS_1776 or AAA028G02_CDS_1824 or AAA028G02_CDS_1678 or AAA028G02_CDS_1992 or AAA028G02_CDS_1421 | -
Dodecanoyl-[acyl-carrier protein]:malonyl-CoA | H+ + (2E)-Dodecenoyl-[acp] + NADH -> Dodecanoyl-ACP + NAD | cytosol_0 | 1.3.1.9 | AAA028G02_CDS_2353 | -
Butyryl-[acyl-carrier protein]:malonyl-CoA | H+ + NADH + But-2-enoyl-[acyl-carrier protein] -> Butyryl-ACP + NAD | cytosol_0 | 1.3.1.9 | AAA028G02_CDS_2353 | -
Octanoyl-[acyl-carrier protein]:malonyl-CoA | (2E)-Octenoyl-[acp] + H+ + NADH -> Octanoyl-ACP + NAD | cytosol_0 | 1.3.1.9 | AAA028G02_CDS_2353 | -
Tetradecanoyl-[acyl-carrier protein]:malonyl-CoA | H+ + (2E)-Tetradecenoyl-[acp] + NADH -> NAD + Myristoyl-ACP | cytosol_0 | 1.3.1.9 | AAA028G02_CDS_2353 | -
Hexanoyl-[acyl-carrier protein]:malonyl-CoA | H+ + NADH + (2E)-Hexenoyl-[acp] -> Hexanoyl-ACP + NAD | cytosol_0 | 1.3.1.9 | AAA028G02_CDS_2353 | -
Palmitate:CoA ligase (AMP-forming) | H+ + ATP + Palmitate + CoA -> Palmitoyl-CoA + AMP + PPi | cytosol_0 | 6.2.1.3 | AAA028G02_CDS_2173 or AAA028G02_CDS_1777 | -
Decanoyl-[acyl-carrier protein]:malonyl-CoA | (2E)-Decenoyl-[acp] + H+ + NADH -> Decanoyl-ACP + NAD | cytosol_0 | 1.3.1.9 | AAA028G02_CDS_2353 | -

Genes: AAA028G02_CDS_2353, AAA028G02_CDS_2354, AAA028G02_CDS_1776, AAA028G02_CDS_1824, AAA028G02_CDS_1678, AAA028G02_CDS_1992, AAA028G02_CDS_1421, AAA028G02_CDS_1478, AAA028G02_CDS_1477, AAA028G02_CDS_2173, AAA028G02_CDS_1777